One subsystem of KBase model GCF_001951175.1, a genome-scale metabolic model of Companilactobacillus crustorum: 6 reactions and 7 genes.
The model file names no subsystems; reactions are grouped by the subsystem or pathway that their identifiers have in BiGG, VMH, KEGG or MetaCyc, so a group may be only a fragment of its pathway.

- 2 Cytochrome c3+ + D-Lactate <=> Pyruvate + 2 H+ + 2 Cytochrome c2+ in the cytosol. (R)-Lactate:ferricytochrome-c 2-oxidoreductase (EC 1.1.2.4), encoded by BI355_RS06375 and BI355_RS00885. KEGG R00197.
- H2O + ATP + Pyruvate => Phosphate + AMP + Phosphoenolpyruvate + 3 H+ in the cytosol. ATP:pyruvate,water phosphotransferase (EC 2.7.9.2), encoded by BI355_RS07220. KEGG R00199.
- NAD + D-Lactate <=> NADH + Pyruvate + H+ in the cytosol. (R)-Lactate:NAD+ oxidoreductase (EC 1.1.1.28), encoded by BI355_RS00885 and BI355_RS06375. KEGG R00704.
- 2 Cytochrome c3+ + L-Lactate <=> Pyruvate + 2 H+ + 2 Cytochrome c2+ in the cytosol. (S)-Lactate:ferricytochrome-c 2-oxidoreductase (EC 1.1.2.3), encoded by BI355_RS01925 and BI355_RS01135. KEGG R00196.
- NAD + L-Malate => NADH + CO2 + Pyruvate in the cytosol. (S)-malate:NAD+ oxidoreductase (decarboxylating) (EC 1.1.1.38, 1.1.1.39), encoded by BI355_RS05955. KEGG R00214.
- NADP + L-Malate => NADPH + CO2 + Pyruvate in the cytosol. (S)-Malate:NADP+ oxidoreductase(oxaloacetate-decarboxylating) (EC 1.1.1.40), encoded by BI355_RS08190. KEGG R00216.

Genes: BI355_RS06375, BI355_RS00885, BI355_RS07220, BI355_RS01925, BI355_RS01135, BI355_RS05955, BI355_RS08190

Subsystem: Pyruvate metabolism